Path2Models BMID000000140690: Phenylalanine metabolism
Organism: Planctomyces limnophilus (strain ATCC 43296 / DSM 3776 / IFAM 1008 / 290)
9 reactions and 9 genes.
The model assigns no subsystems; reactions are grouped by the KEGG pathway of their KEGG reaction, so a group may be only a fragment of its pathway. Arrows are two-way because the pipeline did not curate directions.

reaction | equation | compartment | EC | gene rule | PMID
MNXR4073_i: Phenylacetate:CoA ligase | diphosphate(3-) + AMP + phenylacetyl-CoA(4-) ⇌ CoA + ATP + phenylacetate | intracellular | 6.2.1.-, 6.2.1.30 | Plim_1303 or Plim_3882 | -
MNXR4149_i: Phenethylamine:oxygen oxidoreductase (deaminating) | H2O + dioxygen + phenylethylamine ⇌ NH4(+) + hydrogen peroxide + phenylacetaldehyde | intracellular | 1.4.3.21, 1.4.3.22, 1.4.3.4, 1.4.3.6 | Plim_2381 | -
MNXR59246_i: D-phenylalanine:acceptor oxidoreductase (deaminating) | H2O + D-phenylalanine zwitterion + an oxidized electron acceptor ⇌ NH4(+) + keto-phenylpyruvate + AH2 | intracellular | 1.4.99.1 | Plim_2712 or Plim_3032 | -
MNXR7121_i: L-phenylalanine:NAD+ oxidoreductase (deaminating) | H2O + NAD(+) + L-phenylalanine ⇌ H(+) + NADH(2-) + NH4(+) + keto-phenylpyruvate | intracellular | 1.4.1.20, 1.4.1.9 | Plim_0135 or Plim_3414 | -
MNXR353_i: acetaldehyde:NAD+ oxidoreductase (CoA-acetylating) | H(+) + NADH(2-) + acetyl-CoA(4-) ⇌ CoA + acetaldehyde + NAD(+) | intracellular | 1.2.1.10 | Plim_1751 | -
MNXR10200_i: L-Phenylalanine:oxygen oxidoreductase (deaminating) | H2O + dioxygen + L-phenylalanine ⇌ NH4(+) + keto-phenylpyruvate + hydrogen peroxide | intracellular | 1.4.3.2 | Plim_0135 or Plim_3414 | -
MNXR32168_i: L-Phenylalanine:2-oxoglutarate aminotransferase | 2-oxoglutarate + L-phenylalanine ⇌ keto-phenylpyruvate + L-glutamate | intracellular | 2.6.1.1, 2.6.1.24, 2.6.1.42, 2.6.1.5, 2.6.1.57, 2.6.1.58, 2.6.1.60, 2.6.1.7, 2.6.1.9 | Plim_3414 or Plim_0135 | -
MNXR8072_i: L-phenylalanine:pyruvate aminotransferase | pyruvate + L-phenylalanine ⇌ keto-phenylpyruvate + L-alanine zwitterion | intracellular | 2.6.1.58 | Plim_0135 or Plim_3414 | -
MNXR59176_i: L-Phenylalanine:oxygen 2-oxidoreductase (decarboxylating) | dioxygen + L-phenylalanine ⇌ CO(2) + 2-phenylacetamide | intracellular | 1.11.1.21, 1.11.1.7 | Plim_1663 | -

Genes: Plim_1303, Plim_3882, Plim_2381, Plim_3414, Plim_0135, Plim_2712, Plim_3032, Plim_1663, Plim_1751